Starch and sucrose metabolism in Bilophila wadsworthia (metagenomic species pangenome msp_0110)
Subsystem of Gut microbiome atlas model msp_0110, a genome-scale metabolic model of Bilophila wadsworthia (metagenomic species pangenome msp_0110). It holds 21 reactions.
The model file names no subsystems; reactions are grouped by the subsystem or pathway that their identifiers have in BiGG, VMH, KEGG or MetaCyc, so a group may be only a fragment of its pathway.

1. beta-D-Glucoside glucohydrolase, EC 3.2.1.21
   H2O + CELB => 2 beta-D-Glucose  (cytosol)

2. 1,4-beta-D-Glucan glucohydrolase, EC 3.2.1.74, 3.2.1.21
   H2O + CELB => 2 D-Glucose  (cytosol)

3. Amylomaltase (maltotriose), EC 2.4.1.25
   Maltose + Amylotriose <=> D-Glucose + Maltotetraose  (cytosol)

4. Amylomaltase (maltotetraose), EC 2.4.1.25
   Maltose + Maltotetraose <=> D-Glucose + Maltopentaose  (cytosol)

5. Amylomaltase (maltopentaose), EC 2.4.1.25
   Maltose + Maltopentaose <=> D-Glucose + Maltohexaose  (cytosol)

6. UDP-D-glucuronate carboxy-lyase, EC 4.1.1.35
   H+ + UDPglucuronate <=> CO2 + UDP-xylose  (cytosol)

7. UDPglucuronate 4-epimerase, EC 5.1.3.6
   UDPglucuronate <=> UDPgalacturonate  (cytosol)

8. beta-D-Glucose 1-phosphate 1,6-phosphomutase, EC 5.4.2.6
   beta-D-Glucose 1-phosphate <=> beta-D-Glucose 6-phosphate  (cytosol)

9. Dextrin 6-alpha-D-glucanohydrolase, EC 3.2.1.33
   H2O + Starch => D-Glucose + Amylose  (cytosol)

10. 1,4-alpha-D-Glucan:orthophosphate alpha-D-glucosyltransferase, EC 2.4.1.1
   Phosphate + H+ + Starch <=> Glucose-1-phosphate + Amylose  (cytosol)

11. ATP:alpha-D-glucose-1-phosphate adenyltransferase, EC 2.7.7.27
   ATP + Glucose-1-phosphate <=> PPi + ADPglucose  (cytosol)

12. CTP:D-glucose-1-phosphate cytidylyltransferase, EC 2.7.7.33
   CTP + Glucose-1-phosphate <=> PPi + CDP-glucose  (cytosol)

13. Cyclomaltodextrin dextrin-hydrolase (decyclizing), EC 3.2.1.54
   H2O + Cyclomaltodextrin => Maltodextrin  (cytosol)

14. D-Glucoside glucohydrolase, EC 3.2.1.21
   H2O + D-Glucoside => D-Glucose + ROH  (cytosol)

15. 1,4-alpha-D-Glucan maltohydrolase, EC 3.2.1.2
   Starch => 4 D-Glucose + Maltose  (cytosol)

16. alpha-D-Glucoside glucohydrolase, EC 3.2.1.20
   H2O + Maltose => 2 D-Glucose  (cytosol)

17. Maltose alpha-D-glucosylmutase, EC 5.4.99.16
   Maltose <=> TRHL  (cytosol)

18. rxn11965, EC 2.7.1.69
   H+ + TRHL + Protein N-pros-phosphohistidine => Trehalose 6-phosphate + Protein histidine  (cytosol)

19. alpha,alpha-Trehalose-6-phosphate phosphoglucohydrolase, EC 3.2.1.122, 3.2.1.93
   H2O + Trehalose 6-phosphate => D-Glucose + D-glucose-6-phosphate  (cytosol)

20. Trehalose-6-phosphate phosphohydrolase, EC 3.1.3.12
   H2O + Trehalose 6-phosphate => Phosphate + H+ + TRHL  (cytosol)

21. Protein-N(pai)-phosphohistidine:sugar N(pai)-phosphotransferase, EC 2.7.1.69
   H+ + Maltose + Protein N-pros-phosphohistidine => maltose-6-phosphate + Protein histidine  (cytosol)